# Tyrosine metabolism - Bifidobacterium longum subsp. infantis ATCC 15697 (Tokyo)
KEGG pathway blon00350
Organism: Bifidobacterium longum subsp. infantis ATCC 15697 (Tokyo) (Prokaryotes > Bacteria > Actinomycetota > Bifidobacterium)
Derived from the reference map by orthology, which does not show that the pathway is active here.
Class: Metabolism > Amino acid metabolism

[Reactions]
  L-Tyrosine <=> 3-(4-Hydroxyphenyl)pyruvate. L-Tyrosine + 2-Oxoglutarate <=> 3-(4-Hydroxyphenyl)pyruvate + L-Glutamate (R00734, EC 2.6.1.1, 2.6.1.9). Catalysed by aspartate aminotransferase: BLIJ_0495, BLIJ_2371; histidinol-phosphate aminotransferase: BLIJ_0840; aspartate aminotransferase: BLIJ_1484.
  3,4-Dihydroxyphenylethyleneglycol <=> 3,4-Dihydroxymandelaldehyde. 3,4-Dihydroxyphenylethyleneglycol + NAD+ <=> 3,4-Dihydroxymandelaldehyde + NADH + H+ (R04880, EC 1.1.1.1). Catalysed by acetaldehyde dehydrogenase / alcohol dehydrogenase: BLIJ_2313.
